One subsystem of Opitutus_sp_GAS368 (AuReMe/HoloInteract), a genome-scale metabolic model of Opitutus sp. GAS368: 3 reactions and 3 genes.

1. nicotinate-nucleotide adenylyltransferase
   β-nicotinate D-ribonucleotide + ATP + H+ → nicotinate adenine dinucleotide + diphosphate  (cytosol)
   Genes: (BLU29_RS09080) or (BLU29_RS15385)

2. NAD+ synthase
   ATP + nicotinate adenine dinucleotide + L-glutamine + H2O → H+ + L-glutamate + AMP + diphosphate + NAD+  (cytosol)
   Genes: BLU29_RS16325

3. NAD+ synthase
   ammonium + ATP + nicotinate adenine dinucleotide → H+ + AMP + diphosphate + NAD+  (cytosol)
   Genes: BLU29_RS16325

Genes: BLU29_RS16325, BLU29_RS09080, BLU29_RS15385

Subsystem: NAD salvage pathway II (PNC IV cycle)